Citric Acid Cycle in an organism or community that the file does not name
Subsystem of iECABU_c1320 (pascalaldo/bigg_models_data), a genome-scale metabolic model of an organism or community that the file does not name. It holds 14 reactions and 21 genes.
The model file names no subsystems; reactions are grouped by the subsystem or pathway that their identifiers have in BiGG, VMH, KEGG or MetaCyc, so a group may be only a fragment of its pathway.

1. fumarate reductase (FRD3), EC 1.3.99.1
   2-Demethylmenaquinol 8 + Fumarate -> 2-Demethylmenaquinone 8 + Succinate  (cytosol)
   Genes: ECABU_c47100 and ECABU_c47110 and ECABU_c47120 and ECABU_c47130

2. succinyl-CoA synthetase (ADP-forming) (SUCOAS), EC 6.2.1.5
   ATP + CoA + Succinate <-> ADP + Phosphate + Succinyl-CoA  (cytosol)
   Genes: ECABU_c07730 and ECABU_c07740

3. fumarase (FUM), EC 4.2.1.2
   Fumarate + H2O <-> L-Malate  (cytosol)
   Genes: ECABU_c18640 or ECABU_c18630

4. malate dehydrogenase (MDH), EC 1.1.1.299, 1.1.1.37
   L-Malate + NAD+ <-> H+ + NADH + Oxaloacetate  (cytosol)
   Genes: ECABU_c36450

5. citrate synthase (CS), EC 2.3.3.1, 2.3.3.16, 2.3.3.3
   Acetyl-CoA + H2O + Oxaloacetate -> Citrate + CoA + H+  (cytosol)
   Genes: ECABU_c07650

6. aconitase (half-reaction A, Citrate hydro-lyase) (ACONTa), EC 4.2.1.3
   Citrate <-> cis-Aconitate + H2O  (cytosol)
   Genes: ECABU_c01310 or ECABU_c15590

7. aconitase (half-reaction B, Isocitrate hydro-lyase) (ACONTb), EC 4.2.1.3
   cis-Aconitate + H2O <-> Isocitrate  (cytosol)
   Genes: ECABU_c01310 or ECABU_c15590

8. isocitrate dehydrogenase (NADP) (ICDHyr), EC 1.1.1.42
   Isocitrate + NADP+ <-> 2-Oxoglutarate + CO2 + NADPH  (cytosol)
   Genes: ECABU_c13500

9. 2-Oxogluterate dehydrogenase (AKGDH), EC 1.2.1.52, 1.2.4.2, 1.8.1.4
   2-Oxoglutarate + CoA + NAD+ -> CO2 + NADH + Succinyl-CoA  (cytosol)
   Genes: ECABU_c01290 and ECABU_c07710 and ECABU_c07720

10. Citrate lyase (CITL), EC 4.1.3.6
   Citrate -> Acetate + Oxaloacetate  (cytosol)
   Genes: (ECABU_c06660 and ECABU_c06680 and ECABU_c06690) and ECABU_c06650

11. malate oxidase (MOX), EC 1.1.5.4
   L-Malate + O2 <-> Hydrogen peroxide + Oxaloacetate  (cytosol)

12. Malate dehydrogenase (ubiquinone 8 as acceptor) (MDH2)
   L-Malate + Ubiquinone-8 -> Oxaloacetate + Ubiquinol-8  (cytosol)
   Genes: ECABU_c25450

13. Malate dehydrogenase (menaquinone 8 as acceptor) (MDH3)
   L-Malate + Menaquinone 8 -> Menaquinol 8 + Oxaloacetate  (cytosol)
   Genes: ECABU_c25450

14. fumarate reductase (FRD2)
   Fumarate + Menaquinol 8 -> Menaquinone 8 + Succinate  (cytosol)
   Genes: ECABU_c47100 and ECABU_c47110 and ECABU_c47120 and ECABU_c47130